A KEGG organism pathway
Organism: Scophthalmus maximus (turbot) (Eukaryotes > Animals > Fishes > other Teleostei) (part 2 of 2)
The steps and any description are KEGG's general ones. This genome's genes are matched to them by orthology.

Further reactions:
* 2-Oxoglutarate <=> Succinyl-CoA. 2-Oxoglutarate + CoA + NAD+ <=> Succinyl-CoA + CO2 + NADH + H+ (R08549, EC 1.2.1.105). Catalysed by 2-oxoglutarate dehydrogenase E1 component: ogdhl (118283405), 118310994, ogdha (118314601); dihydrolipoyl dehydrogenase: dldh; 2-oxoglutarate dehydrogenase E2 component (dihydrolipoamide succinyltransferase): dlst (118286107), 118290483.
* L-Glutamate <=> 4-Aminobutanoate. L-Glutamate <=> 4-Aminobutanoate + CO2 (R00261, EC 4.1.1.15). Catalysed by glutamate decarboxylase: gad2 (118291403), 118310279, gad3 (118311529), 118320464.
* 4-Aminobutanoate <=> Succinate semialdehyde. 4-Aminobutanoate + 2-Oxoglutarate <=> Succinate semialdehyde + L-Glutamate (R01648, EC 2.6.1.19). Catalysed by 4-aminobutyrate aminotransferase / (S)-3-amino-2-methylpropionate transaminase: abat (118288346).
* L-Glutamate <=> L-Glutamyl-tRNA(Glu). tRNA(Glu) + L-Glutamate + ATP <=> L-Glutamyl-tRNA(Glu) + Diphosphate + AMP (R05578, EC 6.1.1.17). Catalysed by glutamyl-tRNA synthetase: ears2 (118312514); bifunctional glutamyl/prolyl-tRNA synthetase: eprs1 (118302252).
* 5-Aminolevulinate <=> Porphobilinogen. 2 5-Aminolevulinate <=> Porphobilinogen + 2 H2O (R00036, EC 4.2.1.24). Catalysed by porphobilinogen synthase: alad (118285589).
* Porphobilinogen <=> Hydroxymethylbilane. 4 Porphobilinogen + H2O <=> Hydroxymethylbilane + 4 Ammonia (R00084, EC 2.5.1.61). Catalysed by hydroxymethylbilane synthase: 118299546.
* Hydroxymethylbilane <=> Uroporphyrinogen III. Hydroxymethylbilane <=> Uroporphyrinogen III + H2O (R03165, EC 4.2.1.75). Catalysed by uroporphyrinogen-III synthase: uros (118287714).
* Isocitrate <=> 2-Oxoglutarate. Isocitrate + NAD+ <=> 2-Oxoglutarate + CO2 + NADH + H+ (R00709, EC 1.1.1.41). Catalysed by isocitrate dehydrogenase (NAD+): 118301990, idh3b (118308977), idh3a (118315620), 118316526, idh3g (118317595).
* 3-Phospho-D-glycerate <=> 3-Phosphonooxypyruvate. 3-Phospho-D-glycerate + NAD+ <=> 3-Phosphonooxypyruvate + NADH + H+ (R01513, EC 1.1.1.95). Catalysed by D-3-phosphoglycerate dehydrogenase / 2-oxoglutarate reductase: phgdh (118320479).
* D-Ribose 5-phosphate <=> 5-Phospho-alpha-D-ribose 1-diphosphate. ATP + D-Ribose 5-phosphate <=> AMP + 5-Phospho-alpha-D-ribose 1-diphosphate (R01049, EC 2.7.6.1). Catalysed by ribose-phosphate pyrophosphokinase: prps1b (118319444), 118320558.
* L-Pipecolate <=> (S)-2,3,4,5-Tetrahydropyridine-2-carboxylate. L-Pipecolate + Oxygen <=> (S)-2,3,4,5-Tetrahydropyridine-2-carboxylate + Hydrogen peroxide (R02204, EC 1.5.3.7). Catalysed by sarcosine oxidase / L-pipecolate oxidase: pipox (118299636).
* L-2-Aminoadipate 6-semialdehyde <=> L-2-Aminoadipate. L-2-Aminoadipate 6-semialdehyde + NAD+ + H2O <=> L-2-Aminoadipate + NADH + H+ (R03102, EC 1.2.1.31). Catalysed by aldehyde dehydrogenase family 7 member A1: aldh7a1.
* L-2-Aminoadipate 6-semialdehyde <=> L-2-Aminoadipate. L-2-Aminoadipate 6-semialdehyde + NADP+ + H2O <=> L-2-Aminoadipate + NADPH + H+ (R03103, EC 1.2.1.31). Catalysed by aldehyde dehydrogenase family 7 member A1: aldh7a1.
* L-Serine <=> 5,10-Methylenetetrahydromethanopterin. L-Serine + 5,6,7,8-Tetrahydromethanopterin <=> 5,10-Methylenetetrahydromethanopterin + Glycine + H2O (R09099, EC 2.1.2.1). Catalysed by glycine hydroxymethyltransferase: shmt1, shmt2.
* 2-Phospho-D-glycerate <=> 3-Phospho-D-glycerate (R01518, EC 5.4.2.11). Catalysed by 2,3-bisphosphoglycerate-dependent phosphoglycerate mutase: 118284016, pgam2 (118285374), pgam1b (118312080); bisphosphoglycerate/phosphoglycerate mutase: bpgm (118315021).
* alpha-D-Glucose 6-phosphate <=> beta-D-Fructose 6-phosphate (R02740, EC 5.3.1.9). Catalysed by glucose-6-phosphate isomerase: gpib, gpia.
* Homogentisate <=> 4-Maleylacetoacetate. Homogentisate + Oxygen <=> 4-Maleylacetoacetate (R02519, EC 1.13.11.5). Catalysed by homogentisate 1,2-dioxygenase: hgd (118291017).
* 4-Maleylacetoacetate <=> 4-Fumarylacetoacetate (R03181, EC 5.2.1.2). Catalysed by maleylacetoacetate isomerase: gstz1 (118285873).
* 3-Fumarylpyruvate <=> Fumarate + Pyruvate. 3-Fumarylpyruvate + H2O <=> Fumarate + Pyruvate (R01085, EC 3.7.1.5). Catalysed by acylpyruvate hydrolase: fahd1 (118288875).
* Gentisate aldehyde <=> 2,5-Dihydroxybenzoate. 2,5-Dihydroxybenzoate + Hydrogen peroxide <=> Gentisate aldehyde + Oxygen + H2O (R02657, EC 1.2.3.1). Catalysed by aldehyde oxidase: aox6 (118287961), aox5 (118288706).
* S-(Hydroxymethyl)glutathione <=> S-Formylglutathione. S-(Hydroxymethyl)glutathione + NAD+ <=> S-Formylglutathione + NADH + H+ (R06983, EC 1.1.1.284). Catalysed by S-(hydroxymethyl)glutathione dehydrogenase / alcohol dehydrogenase: 118285986, 118285987, 118319296, 118319297.
* S-Formylglutathione <=> Formate. S-Formylglutathione + H2O <=> Formate + Glutathione (R00527, EC 3.1.2.12). Catalysed by S-formylglutathione hydrolase: esd (118282953).
* 5-Methyltetrahydrofolate <=> 5,10-Methylenetetrahydrofolate. 5-Methyltetrahydrofolate + NADP+ <=> 5,10-Methylenetetrahydrofolate + NADPH + H+ (R01224, EC 1.5.1.53). Catalysed by methylenetetrahydrofolate reductase (NADPH): mthfr (118316574).
* D-Gluconic acid <=> 6-Phospho-D-gluconate. ATP + D-Gluconic acid <=> ADP + 6-Phospho-D-gluconate (R01737, EC 2.7.1.12). Catalysed by gluconokinase: 118313561.
* Xanthine <=> Urate. Xanthine + NAD+ + H2O <=> Urate + NADH + H+ (R02103, EC 1.17.1.4). Catalysed by xanthine dehydrogenase/oxidase: xdh (118312366).
* Urate <=> 5-Hydroxyisourate. Urate + Oxygen + H2O <=> 5-Hydroxyisourate + Hydrogen peroxide (R02106, EC 1.7.3.3). Catalysed by urate oxidase: uox (118318253).
* 5-Hydroxyisourate <=> 5-Hydroxy-2-oxo-4-ureido-2,5-dihydro-1H-imidazole-5-carboxylate. 5-Hydroxyisourate + H2O <=> 5-Hydroxy-2-oxo-4-ureido-2,5-dihydro-1H-imidazole-5-carboxylate (R06601, EC 3.5.2.17). Catalysed by 5-hydroxyisourate hydrolase: uraha (118302374), urahb (118315043).
* (S)-Allantoin <=> Allantoate. (S)-Allantoin + H2O <=> Allantoate (R02425, EC 3.5.2.5). Catalysed by allantoinase: zgc:103559 (118318119).
* Allantoate <=> (S)-Ureidoglycolate + Urea. Allantoate + H2O <=> (S)-Ureidoglycolate + Urea (R02422, EC 3.5.3.4). Catalysed by allantoicase: allc (118289986).
* Ammonia <=> L-Glutamine. ATP + L-Glutamate + Ammonia <=> ADP + Orthophosphate + L-Glutamine (R00253, EC 6.3.1.2). Catalysed by glutamine synthetase: 118284839, 118311494, glulb (118317954).
* 1,3,7-Trimethyluric acid <=> 3,6,8-Trimethylallantoin. 1,3,7-Trimethyluric acid + Oxygen + 2 H2O <=> 3,6,8-Trimethylallantoin + CO2 + Hydrogen peroxide (R07981, EC 1.7.3.3). Catalysed by urate oxidase: uox.
* 3'-Phosphoadenylyl sulfate <=> Adenylyl sulfate. 3'-Phosphoadenylyl sulfate + H2O <=> Adenylyl sulfate + Orthophosphate (R00508, EC 3.1.3.7). Catalysed by 3'(2'), 5'-bisphosphate nucleotidase: bpnt1 (118289819); Golgi-resident PAP phosphatase: bpnt2 (118310490).
* Sulfite <=> Sulfate. Sulfite + Oxygen + H2O <=> Sulfate + Hydrogen peroxide (R00533, EC 1.8.3.1). Catalysed by sulfite oxidase: suox (118310004).
* Hydrogen sulfide <=> S-Sulfanylglutathione. Hydrogen sulfide + Glutathione + Quinone <=> S-Sulfanylglutathione + Hydroquinone (R11929, EC 1.8.5.8). Catalysed by eukaryotic sulfide quinone oxidoreductase: sqor (118314723).
* S-Sulfanylglutathione <=> Sulfite. S-Sulfanylglutathione + Oxygen + H2O <=> Glutathione + Sulfite (R08678, EC 1.13.11.18). Catalysed by sulfur dioxygenase: ethe1 (118311429).
* Methanethiol <=> Hydrogen sulfide. Methanethiol + Oxygen + H2O <=> Hydrogen sulfide + Formaldehyde + Hydrogen peroxide (R01851, EC 1.8.3.4). Catalysed by methanethiol oxidase: selenbp1 (118284876).
* Thiosulfate <=> Sulfite. Thiosulfate + Cyanide ion <=> Sulfite + Thiocyanate (R01931, EC 2.8.1.1). Catalysed by thiosulfate/3-mercaptopyruvate sulfurtransferase: 118288773, 118288774, 118312016.
* Carbamoyl phosphate <=> Ammonia + CO2. 2 ATP + Ammonia + CO2 + H2O <=> 2 ADP + Orthophosphate + Carbamoyl phosphate (R00149, EC 6.3.4.16). Catalysed by carbamoyl-phosphate synthase (ammonia): cps1 (118282879).
* D-Glucose 1-phosphate <=> UDP-glucose. UTP + D-Glucose 1-phosphate <=> Diphosphate + UDP-glucose (R00289, EC 2.7.7.9). Catalysed by UTP--glucose-1-phosphate uridylyltransferase: ugp2b (118283929), 118312095.
* UDP-glucose <=> UDP-glucuronate. UDP-glucose + H2O + 2 NAD+ <=> UDP-glucuronate + 2 NADH + 2 H+ (R00286, EC 1.1.1.22). Catalysed by UDPglucose 6-dehydrogenase: ugdh (118311954).
* O-Phospho-L-serine <=> L-Serine. O-Phospho-L-serine + H2O <=> L-Serine + Orthophosphate (R00582, EC 3.1.3.3). Catalysed by phosphoserine phosphatase: psph (118299150).
* Ethanol <=> Acetaldehyde. Ethanol + NADP+ <=> Acetaldehyde + NADPH + H+ (R00746, EC 1.1.1.2). Catalysed by alcohol dehydrogenase (NADP+): akr1a1a (118313823), akr1a1b (118318866).
* Ethanol <=> Acetaldehyde. Ethanol + NAD+ <=> Acetaldehyde + NADH + H+ (R00754, EC 1.1.1.1). Catalysed by S-(hydroxymethyl)glutathione dehydrogenase / alcohol dehydrogenase: 118285986, 118285987, 118319296, 118319297.
* D-Fructose <=> D-Fructose 1-phosphate. ATP + D-Fructose <=> ADP + D-Fructose 1-phosphate (R00866, EC 2.7.1.3). Catalysed by ketohexokinase: khk (118309122).
* D-Fructose 1-phosphate <=> Glycerone phosphate. D-Fructose 1-phosphate <=> Glycerone phosphate + D-Glyceraldehyde (R02568, EC 4.1.2.13). Catalysed by fructose-bisphosphate aldolase, class I: aldoab, aldoca, aldocb, aldob.
* alpha-D-Glucose <=> beta-D-Glucose (R01602, EC 5.1.3.3). Catalysed by aldose 1-epimerase: galm (118283494).
* D-Glucono-1,5-lactone <=> D-Gluconic acid. D-Glucono-1,5-lactone + H2O <=> D-Gluconic acid (R01519, EC 3.1.1.17). Catalysed by gluconolactonase: rgn (118309049).
* beta-D-Glucose <=> beta-D-Glucose 6-phosphate. ATP + beta-D-Glucose <=> ADP + beta-D-Glucose 6-phosphate (R01600, EC 2.7.1.1, 2.7.1.2). Catalysed by hexokinase: 118300759, 118302225, 118302227, 118311964, hk2 (118313939); glucokinase: gck (118313627).
* beta-D-Glucose <=> beta-D-Glucose 6-phosphate. beta-D-Glucose + ADP <=> beta-D-Glucose 6-phosphate + AMP (R09086, EC 2.7.1.147). Catalysed by ADP-dependent glucokinase: adpgk2 (118302154), adpgk (118315203).
* alpha-D-Glucose <=> alpha-D-Glucose 6-phosphate. ATP + alpha-D-Glucose <=> ADP + alpha-D-Glucose 6-phosphate (R01786, EC 2.7.1.1, 2.7.1.2). Catalysed by hexokinase: 118300759, 118302225, 118302227, 118311964, hk2; glucokinase: gck.
* alpha-D-Glucose <=> alpha-D-Glucose 6-phosphate. alpha-D-Glucose + ADP <=> alpha-D-Glucose 6-phosphate + AMP (R09085, EC 2.7.1.147). Catalysed by ADP-dependent glucokinase: adpgk2, adpgk.
* D-Glucose 1-phosphate <=> alpha-D-Glucose 6-phosphate (R00959, EC 5.4.2.2). Catalysed by phosphoglucomutase: 118311354, pgm1 (118317841); phosphoglucomutase / phosphopentomutase: pgm2 (118312053).
* Butanoyl-CoA <=> Crotonoyl-CoA. Butanoyl-CoA + FAD <=> FADH2 + Crotonoyl-CoA (R01175, EC 1.3.8.1). Catalysed by butyryl-CoA dehydrogenase: acads (118301628).
* Benzoyl phosphate <=> Benzoate. Benzoyl phosphate + H2O <=> Benzoate + Orthophosphate (R01421, EC 3.6.1.7). Catalysed by acylphosphatase: 118284201, acyp1 (118286741).
* D-Glucuronate <=> D-Glucuronate 1-phosphate. ATP + D-Glucuronate <=> ADP + D-Glucuronate 1-phosphate (R01476, EC 2.7.1.43). Catalysed by glucuronokinase: 118299113.
* Pyridoxal <=> 4-Pyridoxate. Pyridoxal + Oxygen + H2O <=> 4-Pyridoxate + Hydrogen peroxide (R01709, EC 1.2.3.1). Catalysed by aldehyde oxidase: aox6, aox5.
* Pyridoxamine <=> Pyridoxal. Pyridoxamine + H2O + Oxygen <=> Pyridoxal + Ammonia + Hydrogen peroxide (R01710, EC 1.4.3.5). Catalysed by pyridoxamine 5'-phosphate oxidase: pnpo (118287322).
* Pyridoxine <=> Pyridoxal. Pyridoxine + Oxygen <=> Pyridoxal + Hydrogen peroxide (R01711, EC 1.4.3.5). Catalysed by pyridoxamine 5'-phosphate oxidase: pnpo.
* L-Threonine <=> Glycine. L-Threonine <=> Glycine + Acetaldehyde (R00751, EC 4.1.2.48). Catalysed by threonine aldolase: 118287877, 118287878.
* (S)-Lactate <=> Pyruvate. (S)-Lactate + NAD+ <=> Pyruvate + NADH + H+ (R00703, EC 1.1.1.27). Catalysed by L-lactate dehydrogenase: ldhba (118291490), ldhbb (118315469), ldha (118315958).
* epsilon-Caprolactone <=> 6-Hydroxyhexanoic acid. epsilon-Caprolactone + H2O <=> 6-Hydroxyhexanoic acid (R03751, EC 3.1.1.17). Catalysed by gluconolactonase: rgn.
* 6-Hydroxyhexanoic acid <=> Adipate semialdehyde. 6-Hydroxyhexanoic acid + NADP+ <=> Adipate semialdehyde + NADPH + H+ (R05231, EC 1.1.1.2). Catalysed by alcohol dehydrogenase (NADP+): akr1a1a, akr1a1b.
* 3-Hydroxy-3-(4-methylpent-3-en-1-yl)glutaryl-CoA <=> 7-Methyl-3-oxo-6-octenoyl-CoA. 3-Hydroxy-3-(4-methylpent-3-en-1-yl)glutaryl-CoA <=> 7-Methyl-3-oxo-6-octenoyl-CoA + Acetate (R08090, EC 4.1.3.4). Catalysed by hydroxymethylglutaryl-CoA lyase: hmgcll1 (118284254), hmgcl (118286292).
* 3-Hydroxy-5-methylhex-4-enoyl-CoA <=> 5-Methyl-3-oxo-4-hexenoyl-CoA. 3-Hydroxy-5-methylhex-4-enoyl-CoA + NAD+ <=> 5-Methyl-3-oxo-4-hexenoyl-CoA + NADH + H+ (R08094, EC 1.1.1.35). Catalysed by 3-hydroxyacyl-CoA dehydrogenase: hadh.
* O-Phospho-L-serine <=> 3-Phosphonooxypyruvate. O-Phospho-L-serine + 2-Oxoglutarate <=> 3-Phosphonooxypyruvate + L-Glutamate (R04173, EC 2.6.1.52). Catalysed by phosphoserine aminotransferase: psat1 (118314171).
* Protoanemonin <=> cis-Acetylacrylate. Protoanemonin + H2O <=> cis-Acetylacrylate (R05510, EC 3.1.1.45). Catalysed by carboxymethylenebutenolidase: cmbl (118291133).
* cis-4-Carboxymethylenebut-2-en-4-olide <=> 2-Maleylacetate. cis-4-Carboxymethylenebut-2-en-4-olide + H2O <=> 2-Maleylacetate (R03893, EC 3.1.1.45). Catalysed by carboxymethylenebutenolidase: cmbl.
* Chloroacetaldehyde <=> Chloroacetic acid. Chloroacetaldehyde + NAD+ + H2O <=> Chloroacetic acid + NADH + H+ (R05286, EC 1.2.1.3). Catalysed by aldehyde dehydrogenase (NAD+): aldh16a1, 118299592, aldh3a2b, 118302465.
* trans-3-Chloro-2-propene-1-ol <=> trans-3-Chloroallyl aldehyde. trans-3-Chloro-2-propene-1-ol + NAD+ <=> trans-3-Chloroallyl aldehyde + NADH + H+ (R05233, EC 1.1.1.1). Catalysed by S-(hydroxymethyl)glutathione dehydrogenase / alcohol dehydrogenase: 118285986, 118285987, 118319296, 118319297.
* trans-3-Chloroallyl aldehyde <=> trans-3-Chloroacrylic acid. trans-3-Chloroallyl aldehyde + H2O <=> trans-3-Chloroacrylic acid + 2 H+ (R05237, EC 1.2.1.3). Catalysed by aldehyde dehydrogenase (NAD+): aldh16a1, 118299592, aldh3a2b, 118302465.
* cis-3-Chloro-2-propene-1-ol <=> cis-3-Chloroallyl aldehyde. cis-3-Chloro-2-propene-1-ol + NAD+ <=> cis-3-Chloroallyl aldehyde + NADH + H+ (R05234, EC 1.1.1.1). Catalysed by S-(hydroxymethyl)glutathione dehydrogenase / alcohol dehydrogenase: 118285986, 118285987, 118319296, 118319297.
* cis-3-Chloroallyl aldehyde <=> cis-3-Chloroacrylic acid. cis-3-Chloroallyl aldehyde + H2O <=> cis-3-Chloroacrylic acid + 2 H+ (R05238, EC 1.2.1.3). Catalysed by aldehyde dehydrogenase (NAD+): aldh16a1, 118299592, aldh3a2b, 118302465.
* Phenylacetaldehyde <=> Phenylacetic acid. Phenylacetaldehyde + NAD+ + H2O <=> Phenylacetic acid + NADH + H+ (R02536, EC 1.2.1.5). Catalysed by aldehyde dehydrogenase (NAD(P)+): aldh3b1, aldh3b4.
* Phenylacetaldehyde <=> Phenylacetic acid. Phenylacetaldehyde + NADP+ + H2O <=> Phenylacetic acid + NADPH + H+ (R02537, EC 1.2.1.5). Catalysed by aldehyde dehydrogenase (NAD(P)+): aldh3b1, aldh3b4.
* cis-2-Chloro-4-carboxymethylenebut-2-en-1,4-olide <=> 2-Chloromaleylacetate. cis-2-Chloro-4-carboxymethylenebut-2-en-1,4-olide + H2O <=> 2-Chloromaleylacetate (R05511, EC 3.1.1.45). Catalysed by carboxymethylenebutenolidase: cmbl.
* trans-4-Carboxymethylenebut-2-en-4-olide <=> 2-Maleylacetate. trans-4-Carboxymethylenebut-2-en-4-olide + H2O <=> 2-Maleylacetate (R06838, EC 3.1.1.45). Catalysed by carboxymethylenebutenolidase: cmbl.
* 2,5-Dichloro-carboxymethylenebut-2-en-4-olide <=> 2,5-Dichloro-4-oxohex-2-enedioate. 2,5-Dichloro-carboxymethylenebut-2-en-4-olide + H2O <=> 2,5-Dichloro-4-oxohex-2-enedioate (R06835, EC 3.1.1.45). Catalysed by carboxymethylenebutenolidase: cmbl.
* 1-Hydroxymethylnaphthalene <=> 1-Naphthaldehyde. 1-Hydroxymethylnaphthalene + NAD+ <=> 1-Naphthaldehyde + NADH + H+ (R06917, EC 1.1.1.1). Catalysed by S-(hydroxymethyl)glutathione dehydrogenase / alcohol dehydrogenase: 118285986, 118285987, 118319296, 118319297.
* (2-Naphthyl)methanol <=> 2-Naphthaldehyde. (2-Naphthyl)methanol + NAD+ <=> 2-Naphthaldehyde + NADH + H+ (R06927, EC 1.1.1.1). Catalysed by S-(hydroxymethyl)glutathione dehydrogenase / alcohol dehydrogenase: 118285986, 118285987, 118319296, 118319297.
* Citronellyl-CoA <=> Geranoyl-CoA. Citronellyl-CoA + Acceptor <=> Geranoyl-CoA + Reduced acceptor (R08089, EC 1.3.99.-). Catalysed by citronellyl-CoA dehydrogenase: zgc:85777 (118291856).
* 5-Fluoromuconolactone <=> 2-Maleylacetate. 5-Fluoromuconolactone + H2O <=> 2-Maleylacetate + Hydrofluoric acid (R08120, EC 3.1.1.45). Catalysed by carboxymethylenebutenolidase: cmbl.
* 4-Fluoromuconolactone <=> 2-Maleylacetate. 4-Fluoromuconolactone + H2O <=> 2-Maleylacetate + Hydrofluoric acid (R08121, EC 3.1.1.45). Catalysed by carboxymethylenebutenolidase: cmbl.
* L-Fucose <=> L-Fucono-1,5-lactone. L-Fucose + NAD+ <=> L-Fucono-1,5-lactone + NADH + H+ (R08926, EC 1.1.1.122). Catalysed by D-threo-aldose 1-dehydrogenase: hsd17b14 (124849439).
* L-Fuconate <=> 2-Dehydro-3-deoxy-L-fuconate. L-Fuconate <=> 2-Dehydro-3-deoxy-L-fuconate + H2O (R03688, EC 4.2.1.68). Catalysed by L-fuconate dehydratase: enosf1 (118287602), 118287773.
* 2,3,5-Trichlorodienelactone <=> 2,3,5-Trichloromaleylacetate. 2,3,5-Trichlorodienelactone + H2O <=> 2,3,5-Trichloromaleylacetate (R09136, EC 3.1.1.45). Catalysed by carboxymethylenebutenolidase: cmbl.
* 3-Chloro-2-methyldienelactone <=> 3-Chloro-2-methylmaleylacetate. 3-Chloro-2-methyldienelactone + H2O <=> 3-Chloro-2-methylmaleylacetate (R09220, EC 3.1.1.45). Catalysed by carboxymethylenebutenolidase: cmbl.
* 2-Chloro-5-methyl-cis-dienelactone <=> 2-Chloro-5-methylmaleylacetate. 2-Chloro-5-methyl-cis-dienelactone + H2O <=> 2-Chloro-5-methylmaleylacetate (R09222, EC 3.1.1.45). Catalysed by carboxymethylenebutenolidase: cmbl.

Other genes on the map:
* amacr (118285169): alpha-methylacyl-CoA racemase [K01796; EC 5.1.99.4]
* fuom (118283784): fucose mutarotase [K02431; EC 5.1.3.29]
* pdhx (118315600): dihydrolipoamide dehydrogenase-binding protein of pyruvate dehydrogenase complex [K13997]

The pathway described above: Microbial metabolism in diverse environments - Scophthalmus maximus (turbot)
KEGG pathway smau01120

Modules complete in this genome:
* Pentose phosphate pathway (Pentose phosphate cycle) (M00004)
* Pentose phosphate pathway, oxidative phase, glucose-6P => ribulose-5P (M00006)
* Pentose phosphate pathway, non-oxidative phase, fructose-6P => ribose-5P (M00007)
